beta-Lactam resistance - Arthrobacter sp. YC-RL1
KEGG pathway ary01501
Organism: Arthrobacter sp. YC-RL1 (Prokaryotes > Bacteria > Actinomycetota > Arthrobacter)
Projected from a reference pathway through KEGG orthologs, so not all of it need apply to this organism.
Class: Human Diseases > Drug resistance: antimicrobial

[Interactions and regulation (reference wiring, genes placed by orthology)]
  beta-Lactam antibiotics inhibits ATC04_07315 [ftsI].
  beta-Lactam antibiotics indirectly activates ATC04_13265 [oppA] group (ATC04_13265 [oppA], ATC04_13730 [oppA], ATC04_13260 [oppB], ATC04_13725 [oppB], ATC04_13255 [oppC], ATC04_13720 [oppC], ATC04_13715 [oppD], ATC04_13250 [oppF], ATC04_13710 [oppF]).
  beta-Lactam antibiotics activates ATC04_07525 [blaR1].
  ATC04_07525 [blaR1] inhibits ATC04_07530 [blaI].
  ATC04_13265 [oppA] group indirectly activates ATC04_13790 [nagZ]/ATC04_16255 [nagZ].
  ATC04_13790 [nagZ]/ATC04_16255 [nagZ] indirectly inhibits ATC04_07530 [blaI].

[Genes]
  ATC04_13790: hypothetical protein [K01207; EC 3.2.1.52]
  ATC04_16255: hypothetical protein [K01207; EC 3.2.1.52]
  ATC04_13265: ABC transporter substrate-binding protein [K15580]
  ATC04_13730: hypothetical protein [K15580]
  ATC04_13260: ABC transporter permease [K15581]
  ATC04_13725: ABC transporter permease [K15581]
  ATC04_13255: peptide ABC transporter permease [K15582]
  ATC04_13720: peptide ABC transporter permease [K15582]
  ATC04_13250: ABC transporter ATP-binding protein [K10823]
  ATC04_13715: methionine ABC transporter ATP-binding protein [K15583]
  ATC04_13710: hypothetical protein [K10823]
  ATC04_07525: peptidase M48 [K02172]
  ATC04_07530: transcriptional regulator [K02171]
  ATC04_07315: penicillin-binding protein [K03587; EC 3.4.16.4]
